A KEGG organism pathway
Organism: Pseudomonas sp. SD17-1 (Prokaryotes > Bacteria > other Gammaproteobacteria > Pseudomonas)
Projected from a reference pathway through KEGG orthologs, so not all of it need apply to this organism.
Only part of this genome's gene assignments is listed here.

## Reaction sequence 1 (genes listed for only part of it)
Step 1: Palmitoyl-CoA => trans-Hexadec-2-enoyl-CoA. Reaction R01279.
Step 2: trans-Hexadec-2-enoyl-CoA <=> (S)-3-Hydroxyhexadecanoyl-CoA. (S)-3-Hydroxyhexadecanoyl-CoA <=> trans-Hexadec-2-enoyl-CoA + H2O (R04738, EC 4.2.1.17). Catalysed by 3-hydroxyacyl-CoA dehydrogenase / enoyl-CoA hydratase / 3-hydroxybutyryl-CoA epimerase / enoyl-CoA isomerase: fadB (N0B28_17985).
Step 3: (S)-3-Hydroxyhexadecanoyl-CoA <=> 3-Oxopalmitoyl-CoA. (S)-3-Hydroxyhexadecanoyl-CoA + NAD+ <=> 3-Oxopalmitoyl-CoA + NADH + H+ (R04737, EC 1.1.1.35). Catalysed by 3-hydroxyacyl-CoA dehydrogenase / enoyl-CoA hydratase / 3-hydroxybutyryl-CoA epimerase / enoyl-CoA isomerase: fadB.
Step 4: 3-Oxopalmitoyl-CoA <=> Tetradecanoyl-CoA + Acetyl-CoA. Tetradecanoyl-CoA + Acetyl-CoA <=> CoA + 3-Oxopalmitoyl-CoA (R03991, EC 2.3.1.16). Catalysed by acetyl-CoA acyltransferase: fadA (N0B28_17980).
Step 5: Tetradecanoyl-CoA => trans-Tetradec-2-enoyl-CoA. Reaction R03990.
Step 6: trans-Tetradec-2-enoyl-CoA <=> (S)-3-Hydroxytetradecanoyl-CoA. (S)-3-Hydroxytetradecanoyl-CoA <=> trans-Tetradec-2-enoyl-CoA + H2O (R04740, EC 4.2.1.17). Catalysed by 3-hydroxyacyl-CoA dehydrogenase / enoyl-CoA hydratase / 3-hydroxybutyryl-CoA epimerase / enoyl-CoA isomerase: fadB.
Step 7: (S)-3-Hydroxytetradecanoyl-CoA <=> 3-Oxotetradecanoyl-CoA. (S)-3-Hydroxytetradecanoyl-CoA + NAD+ <=> 3-Oxotetradecanoyl-CoA + NADH (R04739, EC 1.1.1.35). Catalysed by 3-hydroxyacyl-CoA dehydrogenase / enoyl-CoA hydratase / 3-hydroxybutyryl-CoA epimerase / enoyl-CoA isomerase: fadB.
Step 8: 3-Oxotetradecanoyl-CoA <=> Lauroyl-CoA + Acetyl-CoA. Lauroyl-CoA + Acetyl-CoA <=> CoA + 3-Oxotetradecanoyl-CoA (R03858, EC 2.3.1.16). Catalysed by acetyl-CoA acyltransferase: fadA.
Step 9: Lauroyl-CoA => 2-trans-Dodecenoyl-CoA. Reaction R03857.
Step 10: 2-trans-Dodecenoyl-CoA <=> (S)-3-Hydroxydodecanoyl-CoA. (S)-3-Hydroxydodecanoyl-CoA <=> 2-trans-Dodecenoyl-CoA + H2O (R04170, EC 4.2.1.17). Catalysed by 3-hydroxyacyl-CoA dehydrogenase / enoyl-CoA hydratase / 3-hydroxybutyryl-CoA epimerase / enoyl-CoA isomerase: fadB.
Step 11: (S)-3-Hydroxydodecanoyl-CoA <=> 3-Oxododecanoyl-CoA. (S)-3-Hydroxydodecanoyl-CoA + NAD+ <=> 3-Oxododecanoyl-CoA + NADH + H+ (R04741, EC 1.1.1.35). Catalysed by 3-hydroxyacyl-CoA dehydrogenase / enoyl-CoA hydratase / 3-hydroxybutyryl-CoA epimerase / enoyl-CoA isomerase: fadB.
Step 12: 3-Oxododecanoyl-CoA <=> Decanoyl-CoA + Acetyl-CoA. Decanoyl-CoA + Acetyl-CoA <=> CoA + 3-Oxododecanoyl-CoA (R04742, EC 2.3.1.16). Catalysed by acetyl-CoA acyltransferase: fadA.
Step 13: Decanoyl-CoA => trans-Dec-2-enoyl-CoA. Reaction R04754.
Step 14: trans-Dec-2-enoyl-CoA <=> (S)-Hydroxydecanoyl-CoA. (S)-Hydroxydecanoyl-CoA <=> trans-Dec-2-enoyl-CoA + H2O (R04744, EC 4.2.1.17). Catalysed by 3-hydroxyacyl-CoA dehydrogenase / enoyl-CoA hydratase / 3-hydroxybutyryl-CoA epimerase / enoyl-CoA isomerase: fadB.
Step 15: (S)-Hydroxydecanoyl-CoA <=> 3-Oxodecanoyl-CoA. Reaction R04743.
Step 16: 3-Oxodecanoyl-CoA <=> Octanoyl-CoA + Acetyl-CoA. Octanoyl-CoA + Acetyl-CoA <=> CoA + 3-Oxodecanoyl-CoA (R03778, EC 2.3.1.16). Catalysed by acetyl-CoA acyltransferase: fadA.
Step 17: Octanoyl-CoA => trans-Oct-2-enoyl-CoA. Reaction R03777.
Step 18: trans-Oct-2-enoyl-CoA <=> (S)-3-Hydroxyoctanoyl-CoA. (S)-3-Hydroxyoctanoyl-CoA <=> trans-Oct-2-enoyl-CoA + H2O (R04746, EC 4.2.1.17). Catalysed by 3-hydroxyacyl-CoA dehydrogenase / enoyl-CoA hydratase / 3-hydroxybutyryl-CoA epimerase / enoyl-CoA isomerase: fadB.
Step 19: (S)-3-Hydroxyoctanoyl-CoA <=> 3-Oxooctanoyl-CoA. (S)-3-Hydroxyoctanoyl-CoA + NAD+ <=> 3-Oxooctanoyl-CoA + NADH + H+ (R04745, EC 1.1.1.35). Catalysed by 3-hydroxyacyl-CoA dehydrogenase / enoyl-CoA hydratase / 3-hydroxybutyryl-CoA epimerase / enoyl-CoA isomerase: fadB.
Step 20: 3-Oxooctanoyl-CoA <=> Hexanoyl-CoA + Acetyl-CoA. Hexanoyl-CoA + Acetyl-CoA <=> CoA + 3-Oxooctanoyl-CoA (R04747, EC 2.3.1.16). Catalysed by acetyl-CoA acyltransferase: fadA.
Step 21: Hexanoyl-CoA => trans-Hex-2-enoyl-CoA. Reaction R04751.
Step 22: trans-Hex-2-enoyl-CoA <=> (S)-Hydroxyhexanoyl-CoA. (S)-Hydroxyhexanoyl-CoA <=> trans-Hex-2-enoyl-CoA + H2O (R04749, EC 4.2.1.17). Catalysed by 3-hydroxyacyl-CoA dehydrogenase / enoyl-CoA hydratase / 3-hydroxybutyryl-CoA epimerase / enoyl-CoA isomerase: fadB.
Step 23: (S)-Hydroxyhexanoyl-CoA <=> 3-Oxohexanoyl-CoA. (S)-Hydroxyhexanoyl-CoA + NAD+ <=> 3-Oxohexanoyl-CoA + NADH + H+ (R04748, EC 1.1.1.35). Catalysed by 3-hydroxyacyl-CoA dehydrogenase / enoyl-CoA hydratase / 3-hydroxybutyryl-CoA epimerase / enoyl-CoA isomerase: fadB.
Step 24: 3-Oxohexanoyl-CoA <=> Butanoyl-CoA + Acetyl-CoA. Acetyl-CoA + Butanoyl-CoA <=> CoA + 3-Oxohexanoyl-CoA (R01177, EC 2.3.1.16). Catalysed by acetyl-CoA acyltransferase: fadA.
Step 25: Butanoyl-CoA <=> Crotonoyl-CoA. Reaction R01175.
Step 26: Crotonoyl-CoA <=> (S)-3-Hydroxybutanoyl-CoA. (S)-3-Hydroxybutanoyl-CoA <=> Crotonoyl-CoA + H2O (R03026, EC 4.2.1.17). Catalysed by 3-hydroxyacyl-CoA dehydrogenase / enoyl-CoA hydratase / 3-hydroxybutyryl-CoA epimerase / enoyl-CoA isomerase: fadB.
Step 27: (S)-3-Hydroxybutanoyl-CoA <=> Acetoacetyl-CoA. (S)-3-Hydroxybutanoyl-CoA + NAD+ <=> Acetoacetyl-CoA + NADH + H+ (R01975, EC 1.1.1.35). Catalysed by 3-hydroxyacyl-CoA dehydrogenase / enoyl-CoA hydratase / 3-hydroxybutyryl-CoA epimerase / enoyl-CoA isomerase: fadB.
Step 28: Acetoacetyl-CoA <=> Acetyl-CoA. 2 Acetyl-CoA <=> CoA + Acetoacetyl-CoA (R00238, EC 2.3.1.16). Catalysed by acetyl-CoA acyltransferase: fadA.

## Further reactions
* Acetyl-[acyl-carrier protein] + Malonyl-[acyl-carrier protein] => Acetoacetyl-[acp]. Acetyl-[acyl-carrier protein] + Malonyl-[acyl-carrier protein] <=> Acetoacetyl-[acp] + CO2 + Acyl-carrier protein (R04355, EC 2.3.1.179, 2.3.1.41). Catalysed by 3-oxoacyl-[acyl-carrier-protein] synthase I: fabB (N0B28_08920); 3-oxoacyl-[acyl-carrier-protein] synthase II: fabF (N0B28_18700).
* (3R)-3-Hydroxybutanoyl-[acyl-carrier protein] => But-2-enoyl-[acyl-carrier protein]. (3R)-3-Hydroxybutanoyl-[acyl-carrier protein] <=> But-2-enoyl-[acyl-carrier protein] + H2O (R04428, EC 4.2.1.59). Catalysed by 3-hydroxyacyl-[acyl-carrier protein] dehydratase / trans-2-decenoyl-[acyl-carrier protein] isomerase: fabA (N0B28_08925).
* But-2-enoyl-[acyl-carrier protein] => Butyryl-[acp]. Butyryl-[acp] + NAD+ <=> But-2-enoyl-[acyl-carrier protein] + NADH + H+ (R04429, EC 1.3.1.9). Catalysed by enoyl-[acyl-carrier protein] reductase I: fabI (N0B28_17425).
* But-2-enoyl-[acyl-carrier protein] => Butyryl-[acp]. Butyryl-[acp] + NADP+ <=> But-2-enoyl-[acyl-carrier protein] + NADPH + H+ (R04430, EC 1.3.1.10). Catalysed by enoyl-[acyl-carrier protein] reductase I: fabI.
* Butyryl-[acp] + Malonyl-[acyl-carrier protein] => 3-Oxohexanoyl-[acp]. Butyryl-[acp] + Malonyl-[acyl-carrier protein] <=> 3-Oxohexanoyl-[acp] + CO2 + Acyl-carrier protein (R04952, EC 2.3.1.179, 2.3.1.41). Catalysed by 3-oxoacyl-[acyl-carrier-protein] synthase I: fabB; 3-oxoacyl-[acyl-carrier-protein] synthase II: fabF.
* (3R)-3-Hydroxyhexanoyl-[acyl-carrier protein] => trans-Hex-2-enoyl-[acp]. (3R)-3-Hydroxyhexanoyl-[acyl-carrier protein] <=> trans-Hex-2-enoyl-[acp] + H2O (R04954, EC 4.2.1.59). Catalysed by 3-hydroxyacyl-[acyl-carrier protein] dehydratase / trans-2-decenoyl-[acyl-carrier protein] isomerase: fabA.
* trans-Hex-2-enoyl-[acp] => Hexanoyl-[acp]. Hexanoyl-[acp] + NAD+ <=> trans-Hex-2-enoyl-[acp] + NADH + H+ (R04955, EC 1.3.1.9). Catalysed by enoyl-[acyl-carrier protein] reductase I: fabI.
* trans-Hex-2-enoyl-[acp] => Hexanoyl-[acp]. Hexanoyl-[acp] + NADP+ <=> trans-Hex-2-enoyl-[acp] + NADPH + H+ (R04956, EC 1.3.1.10). Catalysed by enoyl-[acyl-carrier protein] reductase I: fabI.
* Hexanoyl-[acp] + Malonyl-[acyl-carrier protein] => 3-Oxooctanoyl-[acp]. Hexanoyl-[acp] + Malonyl-[acyl-carrier protein] <=> 3-Oxooctanoyl-[acp] + CO2 + Acyl-carrier protein (R04957, EC 2.3.1.179, 2.3.1.41). Catalysed by 3-oxoacyl-[acyl-carrier-protein] synthase I: fabB; 3-oxoacyl-[acyl-carrier-protein] synthase II: fabF.
* (3R)-3-Hydroxyoctanoyl-[acyl-carrier protein] => trans-Oct-2-enoyl-[acp]. (3R)-3-Hydroxyoctanoyl-[acyl-carrier protein] <=> trans-Oct-2-enoyl-[acp] + H2O (R04537, EC 4.2.1.59). Catalysed by 3-hydroxyacyl-[acyl-carrier protein] dehydratase / trans-2-decenoyl-[acyl-carrier protein] isomerase: fabA.
* trans-Oct-2-enoyl-[acp] => Octanoyl-[acp]. Octanoyl-[acp] + NAD+ <=> trans-Oct-2-enoyl-[acp] + NADH + H+ (R04958, EC 1.3.1.9). Catalysed by enoyl-[acyl-carrier protein] reductase I: fabI.
* trans-Oct-2-enoyl-[acp] => Octanoyl-[acp]. Octanoyl-[acp] + NADP+ <=> trans-Oct-2-enoyl-[acp] + NADPH + H+ (R04959, EC 1.3.1.10). Catalysed by enoyl-[acyl-carrier protein] reductase I: fabI.
* Octanoyl-[acp] + Malonyl-[acyl-carrier protein] => 3-Oxodecanoyl-[acp]. Octanoyl-[acp] + Malonyl-[acyl-carrier protein] <=> 3-Oxodecanoyl-[acp] + CO2 + Acyl-carrier protein (R04960, EC 2.3.1.179, 2.3.1.41). Catalysed by 3-oxoacyl-[acyl-carrier-protein] synthase I: fabB; 3-oxoacyl-[acyl-carrier-protein] synthase II: fabF.
* (3R)-3-Hydroxydecanoyl-[acyl-carrier protein] => trans-Dec-2-enoyl-[acp]. (3R)-3-Hydroxydecanoyl-[acyl-carrier protein] <=> trans-Dec-2-enoyl-[acp] + H2O (R04535, EC 4.2.1.59). Catalysed by 3-hydroxyacyl-[acyl-carrier protein] dehydratase / trans-2-decenoyl-[acyl-carrier protein] isomerase: fabA.
* trans-Dec-2-enoyl-[acp] => Decanoyl-[acp]. Decanoyl-[acp] + NAD+ <=> trans-Dec-2-enoyl-[acp] + NADH + H+ (R04961, EC 1.3.1.9). Catalysed by enoyl-[acyl-carrier protein] reductase I: fabI.
* trans-Dec-2-enoyl-[acp] => Decanoyl-[acp]. Decanoyl-[acp] + NADP+ <=> trans-Dec-2-enoyl-[acp] + NADPH + H+ (R04962, EC 1.3.1.10). Catalysed by enoyl-[acyl-carrier protein] reductase I: fabI.
* Decanoyl-[acp] + Malonyl-[acyl-carrier protein] => 3-Oxododecanoyl-[acp]. Decanoyl-[acp] + Malonyl-[acyl-carrier protein] <=> 3-Oxododecanoyl-[acp] + CO2 + Acyl-carrier protein (R04963, EC 2.3.1.179, 2.3.1.41). Catalysed by 3-oxoacyl-[acyl-carrier-protein] synthase I: fabB; 3-oxoacyl-[acyl-carrier-protein] synthase II: fabF.
* (3R)-3-Hydroxydodecanoyl-[acyl-carrier protein] => trans-Dodec-2-enoyl-[acp]. (3R)-3-Hydroxydodecanoyl-[acyl-carrier protein] <=> trans-Dodec-2-enoyl-[acp] + H2O (R04965, EC 4.2.1.59). Catalysed by 3-hydroxyacyl-[acyl-carrier protein] dehydratase / trans-2-decenoyl-[acyl-carrier protein] isomerase: fabA.
* trans-Dodec-2-enoyl-[acp] => Dodecanoyl-[acyl-carrier protein]. Dodecanoyl-[acyl-carrier protein] + NAD+ <=> trans-Dodec-2-enoyl-[acp] + NADH + H+ (R04724, EC 1.3.1.9). Catalysed by enoyl-[acyl-carrier protein] reductase I: fabI.
* trans-Dodec-2-enoyl-[acp] => Dodecanoyl-[acyl-carrier protein]. Dodecanoyl-[acyl-carrier protein] + NADP+ <=> trans-Dodec-2-enoyl-[acp] + NADPH + H+ (R04725, EC 1.3.1.10). Catalysed by enoyl-[acyl-carrier protein] reductase I: fabI.
* Dodecanoyl-[acyl-carrier protein] + Malonyl-[acyl-carrier protein] => 3-Oxotetradecanoyl-[acp]. Dodecanoyl-[acyl-carrier protein] + Malonyl-[acyl-carrier protein] <=> 3-Oxotetradecanoyl-[acp] + CO2 + Acyl-carrier protein (R04726, EC 2.3.1.179, 2.3.1.41). Catalysed by 3-oxoacyl-[acyl-carrier-protein] synthase I: fabB; 3-oxoacyl-[acyl-carrier-protein] synthase II: fabF.
* (3R)-3-Hydroxytetradecanoyl-[acyl-carrier protein] => trans-Tetradec-2-enoyl-[acp]. (3R)-3-Hydroxytetradecanoyl-[acyl-carrier protein] <=> trans-Tetradec-2-enoyl-[acp] + H2O (R04568, EC 4.2.1.59). Catalysed by 3-hydroxyacyl-[acyl-carrier protein] dehydratase / trans-2-decenoyl-[acyl-carrier protein] isomerase: fabA.
* trans-Tetradec-2-enoyl-[acp] => Tetradecanoyl-[acp]. Tetradecanoyl-[acp] + NAD+ <=> trans-Tetradec-2-enoyl-[acp] + NADH + H+ (R04966, EC 1.3.1.9). Catalysed by enoyl-[acyl-carrier protein] reductase I: fabI.
* trans-Tetradec-2-enoyl-[acp] => Tetradecanoyl-[acp]. Tetradecanoyl-[acp] + NADP+ <=> trans-Tetradec-2-enoyl-[acp] + NADPH + H+ (R04967, EC 1.3.1.10). Catalysed by enoyl-[acyl-carrier protein] reductase I: fabI.
* Tetradecanoyl-[acp] + Malonyl-[acyl-carrier protein] => 3-Oxohexadecanoyl-[acp]. Tetradecanoyl-[acp] + Malonyl-[acyl-carrier protein] <=> 3-Oxohexadecanoyl-[acp] + CO2 + Acyl-carrier protein (R04968, EC 2.3.1.179, 2.3.1.41). Catalysed by 3-oxoacyl-[acyl-carrier-protein] synthase I: fabB; 3-oxoacyl-[acyl-carrier-protein] synthase II: fabF.
* (3R)-3-Hydroxypalmitoyl-[acyl-carrier protein] => trans-Hexadec-2-enoyl-[acp]. (3R)-3-Hydroxypalmitoyl-[acyl-carrier protein] <=> trans-Hexadec-2-enoyl-[acp] + H2O (R04544, EC 4.2.1.59). Catalysed by 3-hydroxyacyl-[acyl-carrier protein] dehydratase / trans-2-decenoyl-[acyl-carrier protein] isomerase: fabA.
* trans-Hexadec-2-enoyl-[acp] => Hexadecanoyl-[acp]. Hexadecanoyl-[acp] + NAD+ <=> trans-Hexadec-2-enoyl-[acp] + NADH + H+ (R04969, EC 1.3.1.9). Catalysed by enoyl-[acyl-carrier protein] reductase I: fabI.
* trans-Hexadec-2-enoyl-[acp] => Hexadecanoyl-[acp]. Hexadecanoyl-[acp] + NADP+ <=> trans-Hexadec-2-enoyl-[acp] + NADPH + H+ (R04970, EC 1.3.1.10). Catalysed by enoyl-[acyl-carrier protein] reductase I: fabI.
* Acetyl-CoA => Malonyl-CoA. ATP + Acetyl-CoA + HCO3- <=> ADP + Orthophosphate + Malonyl-CoA (R00742, EC 6.4.1.2). Catalysed by acetyl-CoA carboxylase, biotin carboxylase subunit: accC (N0B28_02760); acetyl-CoA carboxylase carboxyl transferase subunit beta: accD (N0B28_18520).
* Hexadecanoic acid => Palmitoyl-CoA. ATP + Hexadecanoic acid + CoA <=> AMP + Palmitoyl-CoA + Diphosphate (R01280, EC 6.2.1.3). Catalysed by long-chain-fatty-acid---CoA ligase: fadD2 (N0B28_07225), fadD1 (N0B28_07230).
* Hexadecanoyl-[acp] => 3-Oxostearoyl-[acp]. Hexadecanoyl-[acp] + Malonyl-[acyl-carrier protein] <=> 3-Oxostearoyl-[acp] + Acyl-carrier protein + CO2 (R07762, EC 2.3.1.179, 2.3.1.41). Catalysed by 3-oxoacyl-[acyl-carrier-protein] synthase I: fabB; 3-oxoacyl-[acyl-carrier-protein] synthase II: fabF.
* (2E)-Octadecenoyl-[acp] => Octadecanoyl-[acyl-carrier protein]. (2E)-Octadecenoyl-[acp] + NADH + H+ <=> Octadecanoyl-[acyl-carrier protein] + NAD+ (R07765, EC 1.3.1.9). Catalysed by enoyl-[acyl-carrier protein] reductase I: fabI.

Name of this pathway: Fatty acid metabolism - Pseudomonas sp. SD17-1
KEGG pathway psdd01212
Class: Pathway map

## Modules complete in this genome
* beta-Oxidation, acyl-CoA synthesis (M00086)
* beta-Oxidation (M00087)
